AGORA 1.03 Clostridium sp. SY8519: Butanoate metabolism
Organism: Clostridium sp. SY8519
14 reactions and 18 genes.

1. 3-hydroxybutyryl-CoA dehydratase (3HBCD)
   4-Hydroxybutyryl-CoA <-> 3-Butenoyl-CoA + H2O  (cytosol)
   Genes: 1042156.7.peg.1543

2. Vinylacetyl-CoA delta3-delta2-isomerase (3BTCOAI)
   3-Butenoyl-CoA <-> crotonoyl-CoA(4-)  (cytosol)
   Genes: 1042156.7.peg.1543

3. acyl-CoA dehydrogenase (butanoyl-CoA) (ACOAD1i)
   crotonoyl-CoA(4-) + H+ + NADH -> Butanoyl-CoA + NAD+  (cytosol)
   Genes: 1042156.7.peg.234 or 1042156.7.peg.764 or 1042156.7.peg.1962 or 1042156.7.peg.2648

4. butyrate---acetoacetate CoA-transferase (BCOAACT)
   acetoacetate + Butanoyl-CoA <-> Acetoacetyl-CoA + butyrate  (cytosol)
   Genes: (1042156.7.peg.859 or 1042156.7.peg.734) or 1042156.7.peg.860

5. Acetyl-CoA:acetoacetyl-CoA transferase, reversible (ACACCTr)
   Acetoacetyl-CoA + acetate <-> acetoacetate + Acetyl-CoA  (cytosol)
   Genes: 1042156.7.peg.2649 or 1042156.7.peg.1413

6. 3-keto-5-aminohexanoate cleavage enzyme (5A3OHEXCLE)
   3-keto-5-aminohexanoate + Acetyl-CoA -> L-3-Aminobutyryl-CoA + acetoacetate  (cytosol)

7. acetoacetyl-CoA reductase reversible (PHPB2i)
   Acetoacetyl-CoA + H+ + NADPH -> (S)-3-hydroxybutanoyl-CoA(4-) + NADP+  (cytosol)
   Genes: 1042156.7.peg.1114 or 1042156.7.peg.1777 or 1042156.7.peg.245 or 1042156.7.peg.1531 or 1042156.7.peg.985

8. (S)-3-Hydroxybutanoyl-coa[c] 3-epimerase (3HBCOAE)
   (S)-3-hydroxybutanoyl-CoA(4-) <-> (R)-3-hydroxybutanoyl-CoA(4-)  (cytosol)

9. Butyrate kinase, reversible (BUTKr), EC 2.7.2.7
   ATP + butyrate <-> ADP + Butanoyl phosphate  (cytosol)
   Genes: 1042156.7.peg.1733 or 1042156.7.peg.80

10. Butyryl-CoA:acetate CoA-transferase (BTCOAACCOAT)
   acetate + Butanoyl-CoA -> Acetyl-CoA + butyrate  (cytosol)

11. Conversion of crotonoyl-CoA to butyryl-CoA by Bcd-Etf complex (BTCOADH)
   crotonoyl-CoA(4-) + Oxidized ferredoxin + 2 H+ + 2 NADH <-> Butanoyl-CoA + Reduced ferredoxin + 2 NAD+  (cytosol)

12. Ferredoxin:NAD oxidoreductase, generating a proton motive force (FDNADOX_H)
   Reduced ferredoxin [cytosol] + NAD+ [cytosol] <-> Oxidized ferredoxin [cytosol] + H+ [extracellular space] + NADH [cytosol]

13. R R butanediol dehydrogenase (BTDD_RR), EC 1.1.1.4
   R R 2 3 Butanediol + NAD+ <-> (R)-Acetoin + H+ + NADH  (cytosol)
   Genes: 1042156.7.peg.1691

14. (S,S)-Butane-2,3-diol:NAD+ oxidoreductase (SBTDOX)
   (S,S)-2,3-Butanediol + NAD+ <-> (S)-Acetoin + H+ + NADH  (cytosol)
   Genes: 1042156.7.peg.1691